Pathway: Biosynthesis of amino acids - Xenopus laevis (African clawed frog)
KEGG pathway xla01230
Organism: Xenopus laevis (African clawed frog) (Eukaryotes > Animals > Amphibians > Anura)
Genes are placed on KEGG's reference pathway by orthology. The organism may not use every step.
Class: Pathway map

This map presents a modular architecture of the biosynthesis pathways of twenty amino acids, which may be viewed as consisting of the core part and its extensions. The core part is the KEGG module for conversion of three-carbon compounds from glyceraldehyde-3P to pyruvate, together with the pathways around serine and glycine. This KEGG module is the most conserved one in the KEGG MODULE database and is found in almost all the completely sequenced genomes. The extensions are the pathways containing the reaction modules RM001, RM033, RM032, and RM002 for biosynthesis of branched-chain amino acids (left) and basic amino acids (bottom), and the pathways for biosynthesis of histidine and aromatic amino acids (top right). It is interesting to note that the so-called essential amino acids that cannot be synthesized in human and other organisms generally appear in these extensions. Furthermore, the bottom extension of basic amino acids appears to be most divergent containing multiple pathways for lysine biosynthesis and multiple gene sets for arginine biosynthesis.

## Glycolysis, core module involving three-carbon compounds (module M00002, complete in this genome)
(1) Glycerone phosphate <=> D-Glyceraldehyde 3-phosphate. D-Glyceraldehyde 3-phosphate <=> Glycerone phosphate (R01015, EC 5.3.1.1). Catalysed by triosephosphate isomerase (TIM): tpi1.L (108696046), tpi1.S (380168).
(2) D-Glyceraldehyde 3-phosphate <=> 3-Phospho-D-glyceroyl phosphate. D-Glyceraldehyde 3-phosphate + Orthophosphate + NAD+ <=> 3-Phospho-D-glyceroyl phosphate + NADH + H+ (R01061, EC 1.2.1.12). Catalysed by glyceraldehyde 3-phosphate dehydrogenase (phosphorylating): gapdh.S (380259), gapdh.L (380461).
(3) 3-Phospho-D-glyceroyl phosphate <=> 3-Phospho-D-glycerate. ATP + 3-Phospho-D-glycerate <=> ADP + 3-Phospho-D-glyceroyl phosphate (R01512, EC 2.7.2.3). Catalysed by phosphoglycerate kinase: pgk1.S (108700142), pgk1 (380062), pgk1.L (446763).
(4) 3-Phospho-D-glycerate <=> 2-Phospho-D-glycerate. 2-Phospho-D-glycerate <=> 3-Phospho-D-glycerate (R01518, EC 5.4.2.11). Catalysed by 2,3-bisphosphoglycerate-dependent phosphoglycerate mutase: pgam2.L (379778), pgam1.L (432058), pgam1.S (446644), pgam2.S (447767).
(5) 2-Phospho-D-glycerate <=> Phosphoenolpyruvate. 2-Phospho-D-glycerate <=> Phosphoenolpyruvate + H2O (R00658, EC 4.2.1.11). Catalysed by enolase 1/2/3: eno1.L (379079), eno3.L (380038), eno1.S (380298); enolase 4: eno4.L (100137699).
(6) Phosphoenolpyruvate => Pyruvate. ATP + Pyruvate <=> ADP + Phosphoenolpyruvate (R00200, EC 2.7.1.40). Catalysed by pyruvate kinase: pkm.L (380274), pkm.S (399448); pyruvate kinase isozymes R/L: pklr.S (108700448), pklr.L (398967).

## Urea cycle (module M00029, complete in this genome)
(1) Ammonia => Carbamoyl phosphate. 2 ATP + Ammonia + CO2 + H2O <=> 2 ADP + Orthophosphate + Carbamoyl phosphate (R00149, EC 6.3.4.16). Catalysed by carbamoyl-phosphate synthase (ammonia): cps1.L (733340).
(2) Carbamoyl phosphate + L-Ornithine => L-Citrulline. Carbamoyl phosphate + L-Ornithine <=> Orthophosphate + L-Citrulline (R01398, EC 2.1.3.3). Catalysed by ornithine carbamoyltransferase: otc.S (373620).
(3) L-Citrulline + L-Aspartate => N-(L-Arginino)succinate. ATP + L-Citrulline + L-Aspartate <=> AMP + Diphosphate + N-(L-Arginino)succinate (R01954, EC 6.3.4.5). Catalysed by argininosuccinate synthase: ass1.L (380488).
(4) N-(L-Arginino)succinate => L-Arginine + Fumarate. N-(L-Arginino)succinate <=> Fumarate + L-Arginine (R01086, EC 4.3.2.1). Catalysed by argininosuccinate lyase: asl.L (447450).
(5) L-Arginine => L-Ornithine + Urea. L-Arginine + H2O <=> L-Ornithine + Urea (R00551, EC 3.5.3.1). Catalysed by arginase: arg2.S (379198), arg1.L (380109), arg2.L (397788).

## Pentose phosphate pathway, non-oxidative phase, fructose-6P => ribose-5P (module M00007, complete in this genome)
(1) D-Fructose 6-phosphate + D-Glyceraldehyde 3-phosphate <=> D-Erythrose 4-phosphate + D-Xylulose 5-phosphate (R01067, EC 2.2.1.1). Catalysed by transketolase: tktl2.L (379575), tkt.L (398860), tkt.S (780759).
(2) D-Erythrose 4-phosphate + D-Fructose 6-phosphate <=> Sedoheptulose 7-phosphate + D-Glyceraldehyde 3-phosphate. Sedoheptulose 7-phosphate + D-Glyceraldehyde 3-phosphate <=> D-Erythrose 4-phosphate + D-Fructose 6-phosphate (R08575, EC 2.2.1.2). Catalysed by transaldolase: taldo1.L (495027).
(3) Sedoheptulose 7-phosphate + D-Glyceraldehyde 3-phosphate <=> D-Ribose 5-phosphate + D-Xylulose 5-phosphate (R01641, EC 2.2.1.1). Catalysed by transketolase: tktl2.L, tkt.L, tkt.S.
(4) D-Xylulose 5-phosphate <=> D-Ribulose 5-phosphate. D-Ribulose 5-phosphate <=> D-Xylulose 5-phosphate (R01529, EC 5.1.3.1). Catalysed by ribulose-phosphate 3-epimerase: rpe.S (494647).
(5) D-Ribulose 5-phosphate <=> D-Ribose 5-phosphate. D-Ribose 5-phosphate <=> D-Ribulose 5-phosphate (R01056, EC 5.3.1.6). Catalysed by ribose 5-phosphate isomerase A: rpia.L (414499).

## Citrate cycle, first carbon oxidation, oxaloacetate => 2-oxoglutarate (module M00010, complete in this genome)
(1) Oxaloacetate + Acetyl-CoA => Citrate. Citrate + CoA <=> Acetyl-CoA + H2O + Oxaloacetate (R00351, EC 2.3.3.1). Catalysed by citrate synthase: cs.S (108709827), cs.L (379886).
(2) Citrate => Isocitrate. Citrate <=> cis-Aconitate + H2O (R01325, EC 4.2.1.3). Catalysed by aconitate hydratase: aco1.L (380269), aco2.L (398139), aco2.S (444692). Then: Isocitrate <=> cis-Aconitate + H2O (R01900, EC 4.2.1.3). Catalysed by aconitate hydratase: aco1.L, aco2.L, aco2.S. Alternatively: Citrate <=> Isocitrate (R01324, EC 4.2.1.3). Catalysed by aconitate hydratase: aco1.L, aco2.L, aco2.S.
(3) Isocitrate => 2-Oxoglutarate. Isocitrate + NADP+ <=> Oxalosuccinate + NADPH + H+ (R01899, EC 1.1.1.42). Catalysed by isocitrate dehydrogenase: idh1.S (108703071), idh2.L (108711446), idh2.S (380013), idh1.L (494713). Then: Oxalosuccinate <=> 2-Oxoglutarate + CO2 (R00268, EC 1.1.1.42). Catalysed by isocitrate dehydrogenase: idh1.S, idh2.L, idh2.S, idh1.L. Alternatively: Isocitrate + NADP+ <=> 2-Oxoglutarate + CO2 + NADPH + H+ (R00267, EC 1.1.1.42). Catalysed by isocitrate dehydrogenase: idh1.S, idh2.L, idh2.S, idh1.L. Alternatively: Isocitrate + NAD+ <=> 2-Oxoglutarate + CO2 + NADH + H+ (R00709, EC 1.1.1.41). Catalysed by isocitrate dehydrogenase (NAD+): idh3a.L (108711283), idh3b.S (443821), idh3a.S (444419), idh3g.S (444551).

## Serine biosynthesis, glycerate-3P => serine (module M00020, complete in this genome)
(1) 3-Phospho-D-glycerate <=> 3-Phosphonooxypyruvate. 3-Phospho-D-glycerate + NAD+ <=> 3-Phosphonooxypyruvate + NADH + H+ (R01513, EC 1.1.1.95). Catalysed by D-3-phosphoglycerate dehydrogenase / 2-oxoglutarate reductase: phgdh.S (100037051), phgdh.L (108701731).
(2) 3-Phosphonooxypyruvate <=> O-Phospho-L-serine. O-Phospho-L-serine + 2-Oxoglutarate <=> 3-Phosphonooxypyruvate + L-Glutamate (R04173, EC 2.6.1.52). Catalysed by phosphoserine aminotransferase: psat1.S (108706978), psat1.L (494700).
(3) O-Phospho-L-serine => L-Serine. O-Phospho-L-serine + H2O <=> L-Serine + Orthophosphate (R00582, EC 3.1.3.3). Catalysed by phosphoserine phosphatase: psph.S (108709646), psph.L (446328).

## Proline biosynthesis, glutamate => proline (module M00015, complete in this genome)
(1) L-Glutamate => L-Glutamyl 5-phosphate. ATP + L-Glutamate <=> ADP + L-Glutamyl 5-phosphate (R00239, EC 2.7.2.11). Catalysed by delta-1-pyrroline-5-carboxylate synthetase: aldh18a1.L (444469).
(2) L-Glutamyl 5-phosphate => L-Glutamate 5-semialdehyde. L-Glutamate 5-semialdehyde + Orthophosphate + NADP+ <=> L-Glutamyl 5-phosphate + NADPH + H+ (R03313, EC 1.2.1.41). Catalysed by delta-1-pyrroline-5-carboxylate synthetase: aldh18a1.L.
(3) L-Glutamate 5-semialdehyde => (S)-1-Pyrroline-5-carboxylate. L-Glutamate 5-semialdehyde <=> (S)-1-Pyrroline-5-carboxylate + H2O (R03314). Non-enzymatic.
(4) (S)-1-Pyrroline-5-carboxylate => L-Proline. L-Proline + NADP+ <=> (S)-1-Pyrroline-5-carboxylate + NADPH + H+ (R01251, EC 1.5.1.2). Catalysed by pyrroline-5-carboxylate reductase: pycr3.L (100036922), pycr3.S (108695470), pycr1.L (432159).

## Cysteine biosynthesis, homocysteine + serine => cysteine (module M00338, complete in this genome)
(1) L-Serine + L-Homocysteine => L-Cystathionine. L-Serine + L-Homocysteine <=> L-Cystathionine + H2O (R01290, EC 4.2.1.22). Catalysed by cystathionine beta-synthase: cbs.L (380308), cbs.S (446655).
(2) L-Cystathionine => L-Cysteine. L-Cystathionine + H2O <=> L-Cysteine + Ammonia + 2-Oxobutanoate (R01001, EC 4.4.1.1). Catalysed by cystathionine gamma-lyase: cth.S (108715515), cth.L (494673).

## Further reactions
  3-Methyl-2-oxobutanoic acid <=> L-Valine. L-Valine + 2-Oxoglutarate <=> 3-Methyl-2-oxobutanoic acid + L-Glutamate (R01214, EC 2.6.1.42). Catalysed by branched-chain amino acid aminotransferase: bcat2.L (100127322), bcat1.L (494683), bcat1.S (733290).
  (S)-3-Methyl-2-oxopentanoic acid <=> L-Isoleucine. L-Isoleucine + 2-Oxoglutarate <=> (S)-3-Methyl-2-oxopentanoic acid + L-Glutamate (R02199, EC 2.6.1.42). Catalysed by branched-chain amino acid aminotransferase: bcat2.L, bcat1.L, bcat1.S.
  L-Homocysteine => L-Methionine. 5-Methyltetrahydrofolate + L-Homocysteine <=> Tetrahydrofolate + L-Methionine (R00946, EC 2.1.1.13). Catalysed by 5-methyltetrahydrofolate--homocysteine methyltransferase: mtr.L (108716652).
  L-Glutamate => N-Acetyl-L-glutamate. Acetyl-CoA + L-Glutamate <=> CoA + N-Acetyl-L-glutamate (R00259, EC 2.3.1.1). Catalysed by N-acetylglutamate synthase: nags.L (108700842), nags.S (108702180).
  L-Threonine => 2-Oxobutanoate. L-Threonine <=> 2-Oxobutanoate + Ammonia (R00996, EC 4.3.1.19). Catalysed by threonine dehydratase: srr.S (108703378); L-serine/L-threonine ammonia-lyase: sds.S (100036931), sds.L (100036942), sdsl.S (398771).
  L-Methionine => S-Adenosyl-L-methionine. Orthophosphate + Diphosphate + S-Adenosyl-L-methionine <=> ATP + L-Methionine + H2O (R00177, EC 2.5.1.6). Catalysed by S-adenosylmethionine synthetase: mat1a.L (108696292), mat1a.S (108703391), mat2a.S (108712748), mat2a.L (379867), mat2b.L (734577).
  N-Acetylornithine => L-Ornithine. N-Acetylornithine + H2O <=> Acetate + L-Ornithine (R00669, EC 3.5.1.14). Catalysed by aminoacylase: acy1.2.L (399011), acy1.S (446741).
  D-Fructose 6-phosphate <=> D-Fructose 1,6-bisphosphate. ATP + D-Fructose 6-phosphate <=> ADP + D-Fructose 1,6-bisphosphate (R00756, EC 2.7.1.11). Catalysed by 6-phosphofructokinase 1: pfkp.S (100037146), pfkm.L (108708618), pfkp.L (379632), pfkm.S (446756).
  D-Fructose 1,6-bisphosphate <=> D-Glyceraldehyde 3-phosphate. D-Fructose 1,6-bisphosphate <=> Glycerone phosphate + D-Glyceraldehyde 3-phosphate (R01068, EC 4.1.2.13). Catalysed by fructose-bisphosphate aldolase, class I: aldob.L (379254), aldoa.S (379336), aldoa.L (379489), aldoc.L (380079), aldob.S (398623).
  Phenylpyruvate => L-Phenylalanine. L-Phenylalanine + 2-Oxoglutarate <=> Phenylpyruvate + L-Glutamate (R00694, EC 2.6.1.1). Catalysed by aspartate aminotransferase, cytoplasmic: 108697935, got1.S (380235); aspartate aminotransferase, mitochondrial: got2.S (108715465), got2.L (379947).
  3-(4-Hydroxyphenyl)pyruvate => L-Tyrosine. L-Tyrosine + 2-Oxoglutarate <=> 3-(4-Hydroxyphenyl)pyruvate + L-Glutamate (R00734, EC 2.6.1.1). Catalysed by aspartate aminotransferase, cytoplasmic: 108697935, got1.S; aspartate aminotransferase, mitochondrial: got2.S, got2.L.
  D-Ribose 5-phosphate => 5-Phospho-alpha-D-ribose 1-diphosphate. ATP + D-Ribose 5-phosphate <=> AMP + 5-Phospho-alpha-D-ribose 1-diphosphate (R01049, EC 2.7.6.1). Catalysed by ribose-phosphate pyrophosphokinase: prps2.S (108709681), prps2.L (380347), prps1.L (399237).
  Pyruvate => Oxaloacetate. ATP + Pyruvate + HCO3- <=> ADP + Orthophosphate + Oxaloacetate (R00344, EC 6.4.1.1). Catalysed by pyruvate carboxylase: 108715122, pc.L (398811).
  L-Aspartate <=> Oxaloacetate. L-Aspartate + 2-Oxoglutarate <=> Oxaloacetate + L-Glutamate (R00355, EC 2.6.1.1). Catalysed by aspartate aminotransferase, cytoplasmic: 108697935, got1.S; aspartate aminotransferase, mitochondrial: got2.S, got2.L.
  L-Aspartate => L-Asparagine. ATP + L-Aspartate + L-Glutamine + H2O <=> AMP + Diphosphate + L-Asparagine + L-Glutamate (R00578, EC 6.3.5.4). Catalysed by asparagine synthase (glutamine-hydrolysing): asns.L (100174794).
  L-Glutamate => L-Glutamine. ATP + L-Glutamate + Ammonia <=> ADP + Orthophosphate + L-Glutamine (R00253, EC 6.3.1.2). Catalysed by glutamine synthetase: 108700639, glull.S (380593), glul.L (398556), glull.L (432308), glul.S (444294).
  L-Threonine <=> Glycine. L-Threonine <=> Glycine + Acetaldehyde (R00751, EC 4.1.2.48). Catalysed by threonine aldolase: tha1.L (100037219).
  Glycine <=> L-Serine. 5,10-Methylenetetrahydrofolate + Glycine + H2O <=> Tetrahydrofolate + L-Serine (R00945, EC 2.1.2.1). Catalysed by glycine hydroxymethyltransferase: shmt2.S (108709854), shmt1.L (380048), shmt2.L (447193).
  L-Serine => Pyruvate. L-Serine <=> Pyruvate + Ammonia (R00220, EC 4.3.1.17, 4.3.1.19). Catalysed by threonine dehydratase: srr.S; L-serine/L-threonine ammonia-lyase: sds.S, sds.L, sdsl.S.
  2-Oxoglutarate <=> L-Glutamate. L-Alanine + 2-Oxoglutarate <=> Pyruvate + L-Glutamate (R00258, EC 2.6.1.2). Catalysed by alanine transaminase: gpt.S (108695476), gpt2.L (108714132), gpt2.S (108715485), gpt.L (444533).
  (S)-1-Pyrroline-5-carboxylate => L-Proline. L-Proline + NAD+ <=> (S)-1-Pyrroline-5-carboxylate + NADH + H+ (R01248, EC 1.5.1.2). Catalysed by pyrroline-5-carboxylate reductase: pycr3.L, pycr3.S, pycr1.L.
  L-Phenylalanine => L-Tyrosine. Tetrahydrobiopterin + L-Phenylalanine + Oxygen <=> Dihydrobiopterin + L-Tyrosine + H2O (R01795, EC 1.14.16.1). Catalysed by phenylalanine-4-hydroxylase: pah.L (108711027), pah.S (108713207).
  L-Leucine <=> 4-Methyl-2-oxopentanoate. L-Leucine + 2-Oxoglutarate <=> 4-Methyl-2-oxopentanoate + L-Glutamate (R01090, EC 2.6.1.42). Catalysed by branched-chain amino acid aminotransferase: bcat2.L, bcat1.L, bcat1.S.

## Modules complete in this genome
  Serine biosynthesis, glycerate-3P => serine (M00020)
  Urea cycle (M00029)
  Cysteine biosynthesis, homocysteine + serine => cysteine (M00338)
  Citrate cycle, first carbon oxidation, oxaloacetate => 2-oxoglutarate (M00010)
  Glycolysis, core module involving three-carbon compounds (M00002)
  PRPP biosynthesis, ribose-5P => PRPP (M00005)
  Pentose phosphate pathway, non-oxidative phase, fructose-6P => ribose-5P (M00007)
  Proline biosynthesis, glutamate => proline (M00015)
  Arginine biosynthesis, ornithine => arginine (M00844)
